De Novo Triacylglycerol Biosynthesis TG(14:0/20:4(5Z,8Z,11Z,14Z)/15:0) (PW133739)

Organism: Mus musculus
Category: Metabolic
Propagated by homology from PW017529

Description:
A triglyceride (TG, triacylglycerol, TAG, or triacylglyceride) is an ester derived from glycerol and three fatty acids. Triglycerides are the main constituents of body fat in humans and other animals, as well as vegetable fat. They are also present in the blood to enable the bidirectional transference of adipose fat and blood glucose from the liver, and are a major component of human skin oils. (Wikipedia) De novo biosynthesis of triglycerides is also known as the phosphatidic acid pathway, and it is mainly associated with the liver and adipose tissue. All membrane-localized enzymes are coloured dark green in the image. First, dihydroxyacetone phosphate (or glycerone phosphate) from glycolysis is used by the cytosolic enzyme glycerol-3-phosphate dehydrogenase [NAD(+)] to synthesize sn-glycerol 3-phosphate. Second, the mitochondrial outer membrane enzyme glycerol-3-phosphate acyltransferase esterifies an acyl-group to the sn-1 position of sn-glycerol 3-phosphate to form 1-acyl-sn-glycerol 3-phosphate (lysophosphatidic acid or LPA). The next three steps are localized to the endoplasmic reticulum membrane. The enzyme 1-acyl-sn-glycerol-3-phosphate acyltransferase converts LPA into phosphatidic acid (1,2-diacyl-sn-glycerol 3-phosphate) by esterifying an acyl-group to the sn-2 position of the glycerol backbone. Next, magnesium-dependent phosphatidate phosphatase catalyzes the conversion of phosphatidic acid into diacylglycerol. Last, the enzyme diacylglycerol O-acyltransferase synthesizes triacylglycerol from diacylglycerol and a fatty acyl-CoA.

Reactions among these elements:
1. Dihydroxyacetone phosphate + NADH => Glycerol 3-phosphate + NAD; catalyst: Glycerol-3-phosphate dehydrogenase [NAD(+)], cytoplasmic (Gpd1)
2. Tetradecanoyl-CoA  + Glycerol 3-phosphate => Coenzyme A + LysoPA(14:0/0:0); catalyst: Glycerol-3-phosphate acyltransferase (Gpam), glycerol-3-phosphate acyltransferase
3. LysoPA(14:0/0:0) + Arachidonyl-CoA => Coenzyme A + PA(14:0/20:4(5Z,8Z,11Z,14Z)); catalyst: 1-Acyl-sn-glycerol-3-phosphate acyltransferase (Agpat2)
4. PA(14:0/20:4(5Z,8Z,11Z,14Z)) + Water => DG(14:0/20:4(5Z,8Z,11Z,14Z)/0:0) + Phosphate; catalyst: Phosphatidate phosphatase (Lpin1)
5. DG(14:0/20:4(5Z,8Z,11Z,14Z)/0:0) + Pentadecanoyl-CoA => TG(14:0/20:4(5Z,8Z,11Z,14Z)/15:0) + Coenzyme A; catalyst: Diacylglycerol O-acyltransferase

Proteins:
Glycerol-3-phosphate dehydrogenase [NAD(+)], cytoplasmic (Gpd1, P13707)

Metabolites:
Arachidonyl-CoA; Coenzyme A; DG(14:0/20:4(5Z,8Z,11Z,14Z)/0:0); Dihydroxyacetone phosphate; Glycerol 3-phosphate; Hydrogen Ion; LysoPA(14:0/0:0); NAD; NADH; PA(14:0/20:4(5Z,8Z,11Z,14Z)); Pentadecanoyl-CoA; Phosphate; Tetradecanoyl-CoA ; TG(14:0/20:4(5Z,8Z,11Z,14Z)/15:0); Water